KBase model GCF_000305935.1: Vitamin B6 metabolism
Organism: Thermacetogenium phaeum DSM 12270
3 reactions and 5 genes.
The model file names no subsystems; reactions are grouped by the subsystem or pathway that their identifiers have in BiGG, VMH, KEGG or MetaCyc, so a group may be only a fragment of its pathway.

1. D-erythrose 4-phosphate:NAD+ oxidoreductase (rxn01331_c0), EC 1.2.1.72
   H2O + NAD + D-Erythrose4-phosphate -> NADH + 2 H+ + 4-Phosphoerythronate  (cytosol)
   Genes: TPH_RS03410

2. O-Phospho-4-hydroxy-L-threonine phospho-lyase (adding water) (rxn03446_c0), EC 4.2.3.1
   H2O + 4-(Phosphonooxy)-threonine -> Phosphate + 4-Hydroxy-L-threonine  (cytosol)
   Genes: TPH_RS13410 and TPH_RS07760

3. Pyridoxal 5-phosphate synthase (rxn05144_c0)
   L-Glutamine + Glyceraldehyde3-phosphate + D-Ribulose5-phosphate -> 3 H2O + Phosphate + Pyridoxal phosphate + L-Glutamate + H+  (cytosol)
   Genes: TPH_RS00075 or TPH_RS00070